Cryptococcus_gattii_wm276_gca_000185945.ASM18594v1-O--164.20841096253662 (zoey-rw/soil_microbe_GEMs): Glycine, serine and threonine metabolism
Organism: Cryptococcus gattii WM276
12 reactions and 6 genes.
The model file names no subsystems; reactions are grouped by the subsystem or pathway that their identifiers have in BiGG, VMH, KEGG or MetaCyc, so a group may be only a fragment of its pathway.

- choline + NAD(1-) ⇌ betaine aldehyde + H+ + NADH(2-) in the cytosol. choline dehydrogenase (1.1.1.1), encoded by ADV25542 or ADV23646.
- D-glycerate + NAD(1-) ⇌ H+ + 3-hydroxypyruvate + NADH(2-) in the cytosol. D-Glycerate:NAD+ 2-oxidoreductase (1.1.1.29), no gene assigned.
- pyruvate + L-serine zwitterion ⇌ L-alanine zwitterion + 3-hydroxypyruvate in the cytosol. L-Serine:pyruvate aminotransferase (2.6.1.51), encoded by ADV21577.
- glycine betaine + L-homocysteine zwitterion ⇌ N,N-dimethylglycine zwitterion + L-methionine zwitterion in the cytosol. Trimethylaminoacetate:L-homosysteine S-methyltransferase (2.1.1.5), no gene assigned.
- L-serine zwitterion + (6S)-5,6,7,8-tetrahydrofolate ⇌ glycine zwitterion + water + (6R)-5,10-methylenetetrahydrofolate(2-) in the mitochondrion. 5.10-Methylenetetrahydrofolate:glycine hydroxymethyltransferase (2.1.2.1), encoded by ADV22208.
- L-glutamate + glyoxylate ⇌ 2-oxoglutarate + glycine zwitterion in the cytosol. Glycine:2-oxoglutarate aminotransferase (2.6.1.4), no gene assigned.
- S-adenosyl-L-methionine zwitterion + glycine zwitterion ⇌ S-adenosyl-L-homocysteine zwitterion + 2 H+ + sarcosine zwitterion in the cytosol. S-Adenosyl-L-methionine:glycine N-methyltransferase (2.1.1.20), no gene assigned.
- L-serine zwitterion + (6S)-5,6,7,8-tetrahydrofolate ⇌ glycine zwitterion + water + (6R)-5,10-methylenetetrahydrofolate(2-) in the cytosol. 5.10-Methylenetetrahydrofolate:glycine hydroxymethyltransferase (2.1.2.1), encoded by ADV22208.
- ATP(4-) + D-glycerate → 3-phosphonato-D-glycerate(3-) + ADP(3-) + H+ in the cytosol. ATP:(R)-glycerate 3-phosphotransferase (2.7.1.31), encoded by ADV23765.
- water + O-phosphonato-L-serine → hydrogenphosphate + L-serine zwitterion in the cytosol. O-phospho-L-serine phosphohydrolase (3.1.3.3), no gene assigned.
- L-homocysteine zwitterion + L-serine zwitterion → L-cystathionine dizwitterion + water in the cytosol. L-serine hydro-lyase (adding homocysteine  L-cystathionine-forming) (4.2.1.22), encoded by ADV19788.
- L-threonine zwitterion → acetaldehyde + glycine zwitterion in the cytosol. L-threonine acetaldehyde-lyase (glycine-forming) (4.1.2.5), no gene assigned.

Genes: ADV25542, ADV23646, ADV22208, ADV21577, ADV23765, ADV19788